Transport reactions in Homo sapiens (part 16 of 21)
Subsystem of blankName (saracardoso/Metabolic_Models), a genome-scale metabolic model of Homo sapiens. It holds 4034 reactions and 586 genes.

reaction | equation | compartment | EC | gene rule | PMID
MAR10872: Transport of MetMetIle, Extracellular | H+ [extracellular] + Methionyl-Methionyl-Isoleucine [extracellular] → H+ [cytosol] + Methionyl-Methionyl-Isoleucine [cytosol] | several | - | SLC15A1 or SLC15A2 | - Closed in the default model.
MAR10873: Transport of MetPheArg, Extracellular | H+ [extracellular] + Methionyl-Phenylalanyl-Arginine [extracellular] → H+ [cytosol] + Methionyl-Phenylalanyl-Arginine [cytosol] | several | - | SLC15A1 or SLC15A2 | - Closed in the default model.
MAR10874: Transport of MetTrpPhe, Extracellular | H+ [extracellular] + Methionyl-Tryptophanyl-Phenylalanine [extracellular] → H+ [cytosol] + Methionyl-Tryptophanyl-Phenylalanine [cytosol] | several | - | SLC15A1 or SLC15A2 | - Closed in the default model.
MAR10875: Transport of PheAsnMet, Extracellular | H+ [extracellular] + Phenylalanyl-Asparaginyl-Methionine [extracellular] → H+ [cytosol] + Phenylalanyl-Asparaginyl-Methionine [cytosol] | several | - | SLC15A1 or SLC15A2 | - Closed in the default model.
MAR10876: Transport of PheAsp, Extracellular | H+ [extracellular] + Phenylalanyl-Aspartate [extracellular] → H+ [cytosol] + Phenylalanyl-Aspartate [cytosol] | several | - | SLC15A1 or SLC15A2 | - Closed in the default model.
MAR10877: Transport of PheGlnPhe, Extracellular | H+ [extracellular] + Phenylalanyl-Glutaminyl-Phenylalanine [extracellular] → H+ [cytosol] + Phenylalanyl-Glutaminyl-Phenylalanine [cytosol] | several | - | SLC15A1 or SLC15A2 | - Closed in the default model.
MAR10878: Transport of PheLeu, Extracellular | H+ [extracellular] + Phenylalanyl-Leucine [extracellular] → H+ [cytosol] + Phenylalanyl-Leucine [cytosol] | several | - | SLC15A1 or SLC15A2 | - Closed in the default model.
MAR10879: Transport of PheLeuAsp, Extracellular | H+ [extracellular] + Phenylalanyl-Leucyl-Aspartate [extracellular] → H+ [cytosol] + Phenylalanyl-Leucyl-Aspartate [cytosol] | several | - | SLC15A1 or SLC15A2 | - Closed in the default model.
MAR10880: Transport of PheLeuHis, Extracellular | H+ [extracellular] + Phenylalanyl-Leucyl-Histidine [extracellular] → H+ [cytosol] + Phenylalanyl-Leucyl-Histidine [cytosol] | several | - | SLC15A1 or SLC15A2 | - Closed in the default model.
MAR10881: Transport of PheLysAla, Extracellular | H+ [extracellular] + Phenylalanyl-Lysyl-Alanine [extracellular] → H+ [cytosol] + Phenylalanyl-Lysyl-Alanine [cytosol] | several | - | SLC15A1 or SLC15A2 | - Closed in the default model.
MAR10882: Transport of PheLysPro, Extracellular | H+ [extracellular] + Phenylalanyl-Lysyl-Proline [extracellular] → H+ [cytosol] + Phenylalanyl-Lysyl-Proline [cytosol] | several | - | SLC15A1 or SLC15A2 | - Closed in the default model.
MAR10883: Transport of PhePhe, Extracellular | H+ [extracellular] + Phenylalanyl-Phenylalanine [extracellular] → H+ [cytosol] + Phenylalanyl-Phenylalanine [cytosol] | several | - | SLC15A1 or SLC15A2 | - Closed in the default model.
MAR10884: Transport of PhePheAsn, Extracellular | H+ [extracellular] + Phenylalanyl-Phenylalaninyl-Asparagine [extracellular] → H+ [cytosol] + Phenylalanyl-Phenylalaninyl-Asparagine [cytosol] | several | - | SLC15A1 or SLC15A2 | - Closed in the default model.
MAR10885: Transport of PhePheThr, Extracellular | H+ [extracellular] + Phenylalanyl-Phenylalaninyl-Threonine [extracellular] → H+ [cytosol] + Phenylalanyl-Phenylalaninyl-Threonine [cytosol] | several | - | SLC15A1 or SLC15A2 | - Closed in the default model.
MAR10886: Transport of PheProArg, Extracellular | H+ [extracellular] + Phenylalanyl-Prolyl-Arginine [extracellular] → H+ [cytosol] + Phenylalanyl-Prolyl-Arginine [cytosol] | several | - | SLC15A1 or SLC15A2 | - Closed in the default model.
MAR10887: Transport of PheSerTrp, Extracellular | H+ [extracellular] + Phenylalanyl-Seryl-Tryptophan [extracellular] → H+ [cytosol] + Phenylalanyl-Seryl-Tryptophan [cytosol] | several | - | SLC15A1 or SLC15A2 | - Closed in the default model.
MAR10888: Transport of PheThrLys, Extracellular | H+ [extracellular] + Phenylalanyl-Threonyl-Lysine [extracellular] → H+ [cytosol] + Phenylalanyl-Threonyl-Lysine [cytosol] | several | - | SLC15A1 or SLC15A2 | - Closed in the default model.
MAR10889: Transport of PheTrpLeu, Extracellular | H+ [extracellular] + Phenylalanyl-Tryptophanyl-Leucine [extracellular] → H+ [cytosol] + Phenylalanyl-Tryptophanyl-Leucine [cytosol] | several | - | SLC15A1 or SLC15A2 | - Closed in the default model.
MAR10890: Transport of Phetyr, Extracellular | H+ [extracellular] + Phenylalanyl-Tyrosine [extracellular] → H+ [cytosol] + Phenylalanyl-Tyrosine [cytosol] | several | - | SLC15A1 or SLC15A2 | - Closed in the default model.
MAR10891: Transport of PhetyrGln, Extracellular | H+ [extracellular] + Phenylalanyl-Tyrosinyl-Glutamine [extracellular] → H+ [cytosol] + Phenylalanyl-Tyrosinyl-Glutamine [cytosol] | several | - | SLC15A1 or SLC15A2 | - Closed in the default model.
MAR10892: Transport of PhetyrLys, Extracellular | H+ [extracellular] + Phenylalanyl-Tyrosinyl-Lysine [extracellular] → H+ [cytosol] + Phenylalanyl-Tyrosinyl-Lysine [cytosol] | several | - | SLC15A1 or SLC15A2 | - Closed in the default model.
MAR10893: Transport of ProArgAsp, Extracellular | H+ [extracellular] + Prolyl-Arginyl-Aspartate [extracellular] → H+ [cytosol] + Prolyl-Arginyl-Aspartate [cytosol] | several | - | SLC15A1 or SLC15A2 | - Closed in the default model.
MAR10894: Transport of ProArgCys, Extracellular | H+ [extracellular] + Prolyl-Arginyl-Cysteine [extracellular] → H+ [cytosol] + Prolyl-Arginyl-Cysteine [cytosol] | several | - | SLC15A1 or SLC15A2 | - Closed in the default model.
MAR10895: Transport of ProAsnCys, Extracellular | H+ [extracellular] + Prolyl-Asparaginyl-Cysteine [extracellular] → H+ [cytosol] + Prolyl-Asparaginyl-Cysteine [cytosol] | several | - | SLC15A1 or SLC15A2 | - Closed in the default model.
MAR10896: Transport of ProCys, Extracellular | H+ [extracellular] + Prolyl-Cysteine [extracellular] → H+ [cytosol] + Prolyl-Cysteine [cytosol] | several | - | SLC15A1 or SLC15A2 | - Closed in the default model.
MAR10897: Transport of ProGlnPro, Extracellular | H+ [extracellular] + Prolyl-Glutaminyl-Proline [extracellular] → H+ [cytosol] + Prolyl-Glutaminyl-Proline [cytosol] | several | - | SLC15A1 or SLC15A2 | - Closed in the default model.
MAR10898: Transport of ProGluLys, Extracellular | H+ [extracellular] + Prolyl-Glutamatsyl-Lysine [extracellular] → H+ [cytosol] + Prolyl-Glutamatsyl-Lysine [cytosol] | several | - | SLC15A1 or SLC15A2 | - Closed in the default model.
MAR10899: Transport of ProHis, Extracellular | H+ [extracellular] + Prolyl-Histidine [extracellular] → H+ [cytosol] + Prolyl-Histidine [cytosol] | several | - | SLC15A1 or SLC15A2 | - Closed in the default model.
MAR10900: Transport of ProHistyr, Extracellular | H+ [extracellular] + Prolyl-Histidyl-Tyrosine [extracellular] ⇌ H+ [cytosol] + Prolyl-Histidyl-Tyrosine [cytosol] | several | - | SLC15A1 or SLC15A2 | -
MAR10901: Transport of ProLeuArg, Extracellular | H+ [extracellular] + Prolyl-Leucyl-Arginine [extracellular] → H+ [cytosol] + Prolyl-Leucyl-Arginine [cytosol] | several | - | SLC15A1 or SLC15A2 | - Closed in the default model.
MAR10902: Transport of ProLysPro, Extracellular | H+ [extracellular] + Prolyl-Lysyl-Proline [extracellular] → H+ [cytosol] + Prolyl-Lysyl-Proline [cytosol] | several | - | SLC15A1 or SLC15A2 | - Closed in the default model.
MAR10903: Transport of ProPhe, Extracellular | H+ [extracellular] + Prolyl-Phenylalanine [extracellular] → H+ [cytosol] + Prolyl-Phenylalanine [cytosol] | several | - | SLC15A1 or SLC15A2 | - Closed in the default model.
MAR10904: Transport of ProProArg, Extracellular | H+ [extracellular] + Prolyl-Prolyl-Arginine [extracellular] → H+ [cytosol] + Prolyl-Prolyl-Arginine [cytosol] | several | - | SLC15A1 or SLC15A2 | - Closed in the default model.
MAR10905: Transport of ProProPro, Extracellular | H+ [extracellular] + Prolyl-Prolyl-Proline [extracellular] → H+ [cytosol] + Prolyl-Prolyl-Proline [cytosol] | several | - | SLC15A1 or SLC15A2 | - Closed in the default model.
MAR10906: Transport of ProTrpLys, Extracellular | H+ [extracellular] + Prolyl-Tryptophanyl-Lysine [extracellular] → H+ [cytosol] + Prolyl-Tryptophanyl-Lysine [cytosol] | several | - | SLC15A1 or SLC15A2 | - Closed in the default model.
MAR10907: Transport of ProTrpThr, Extracellular | H+ [extracellular] + Prolyl-Tryptophanyl-Threonine [extracellular] → H+ [cytosol] + Prolyl-Tryptophanyl-Threonine [cytosol] | several | - | SLC15A1 or SLC15A2 | - Closed in the default model.
MAR10908: Transport of ProValGln, Extracellular | H+ [extracellular] + Prolyl-Valyl-Glutamine [extracellular] → H+ [cytosol] + Prolyl-Valyl-Glutamine [cytosol] | several | - | SLC15A1 or SLC15A2 | - Closed in the default model.
MAR10909: Transport of SerArgAla, Extracellular | H+ [extracellular] + Seryl-Arginyl-Alanine [extracellular] → H+ [cytosol] + Seryl-Arginyl-Alanine [cytosol] | several | - | SLC15A1 or SLC15A2 | - Closed in the default model.
MAR10910: Transport of SerArgTrp, Extracellular | H+ [extracellular] + Seryl-Arginyl-Tryptophan [extracellular] → H+ [cytosol] + Seryl-Arginyl-Tryptophan [cytosol] | several | - | SLC15A1 or SLC15A2 | - Closed in the default model.
MAR10911: Transport of SerCysArg, Extracellular | H+ [extracellular] + Seryl-Cysteinyl-Arginine [extracellular] → H+ [cytosol] + Seryl-Cysteinyl-Arginine [cytosol] | several | - | SLC15A1 or SLC15A2 | - Closed in the default model.
MAR10912: Transport of SerGlyGlu, Extracellular | H+ [extracellular] + Seryl-Glycyl-Glutamate [extracellular] → H+ [cytosol] + Seryl-Glycyl-Glutamate [cytosol] | several | - | SLC15A1 or SLC15A2 | - Closed in the default model.
MAR10913: Transport of SerLysHis, Extracellular | H+ [extracellular] + Seryl-Lysyl-Histidine [extracellular] → H+ [cytosol] + Seryl-Lysyl-Histidine [cytosol] | several | - | SLC15A1 or SLC15A2 | - Closed in the default model.
MAR10914: Transport of SerPheLys, Extracellular | H+ [extracellular] + Seryl-Phenylalanyl-Lysine [extracellular] → H+ [cytosol] + Seryl-Phenylalanyl-Lysine [cytosol] | several | - | SLC15A1 or SLC15A2 | - Closed in the default model.
MAR10915: Transport of SerTrpHis, Extracellular | H+ [extracellular] + Seryl-Tryptophanyl-Histidine [extracellular] → H+ [cytosol] + Seryl-Tryptophanyl-Histidine [cytosol] | several | - | SLC15A1 or SLC15A2 | - Closed in the default model.
MAR10916: Transport of ThrArgtyr, Extracellular | H+ [extracellular] + Threonyl-Arginyl-Tyrosine [extracellular] → H+ [cytosol] + Threonyl-Arginyl-Tyrosine [cytosol] | several | - | SLC15A1 or SLC15A2 | - Closed in the default model.
MAR10917: Transport of ThrAsntyr, Extracellular | H+ [extracellular] + Threonyl-Asparaginyl-Tyrosine [extracellular] → H+ [cytosol] + Threonyl-Asparaginyl-Tyrosine [cytosol] | several | - | SLC15A1 or SLC15A2 | - Closed in the default model.
MAR10918: Transport of ThrGlnGlu, Extracellular | H+ [extracellular] + Threonyl-Glutaminyl-Glutamate [extracellular] → H+ [cytosol] + Threonyl-Glutaminyl-Glutamate [cytosol] | several | - | SLC15A1 or SLC15A2 | - Closed in the default model.
MAR10919: Transport of ThrGlntyr, Extracellular | H+ [extracellular] + Threonyl-Glutaminyl-Tyrosine [extracellular] → H+ [cytosol] + Threonyl-Glutaminyl-Tyrosine [cytosol] | several | - | SLC15A1 or SLC15A2 | - Closed in the default model.
MAR10920: Transport of ThrHisHis, Extracellular | H+ [extracellular] + Threonyl-Histidinyl-Histidine [extracellular] → H+ [cytosol] + Threonyl-Histidinyl-Histidine [cytosol] | several | - | SLC15A1 or SLC15A2 | - Closed in the default model.
MAR10921: Transport of ThrIleArg, Extracellular | H+ [extracellular] + Threonyl-Isoleucyl-Arginine [extracellular] → H+ [cytosol] + Threonyl-Isoleucyl-Arginine [cytosol] | several | - | SLC15A1 or SLC15A2 | - Closed in the default model.
MAR10922: Transport of ThrMetArg, Extracellular | H+ [extracellular] + Threonyl-Methionyl-Arginine [extracellular] → H+ [cytosol] + Threonyl-Methionyl-Arginine [cytosol] | several | - | SLC15A1 or SLC15A2 | - Closed in the default model.
MAR10923: Transport of ThrPheArg, Extracellular | H+ [extracellular] + Threonyl-Phenylalanyl-Arginine [extracellular] → H+ [cytosol] + Threonyl-Phenylalanyl-Arginine [cytosol] | several | - | SLC15A1 or SLC15A2 | - Closed in the default model.
MAR10924: Transport of ThrSerArg, Extracellular | H+ [extracellular] + Threonyl-Seryl-Arginine [extracellular] → H+ [cytosol] + Threonyl-Seryl-Arginine [cytosol] | several | - | SLC15A1 or SLC15A2 | - Closed in the default model.
MAR10925: Transport of ThrThrArg, Extracellular | H+ [extracellular] + Threonyl-Threonyl-Arginine [extracellular] → H+ [cytosol] + Threonyl-Threonyl-Arginine [cytosol] | several | - | SLC15A1 or SLC15A2 | - Closed in the default model.
MAR10926: Transport of ThrtyrMet, Extracellular | H+ [extracellular] + Threonyl-Tyrosyl-Methionine [extracellular] → H+ [cytosol] + Threonyl-Tyrosyl-Methionine [cytosol] | several | - | SLC15A1 or SLC15A2 | - Closed in the default model.
MAR10927: Transport of TrpAlaPro, Extracellular | H+ [extracellular] + Tryptophanyl-Alanyl-Proline [extracellular] → H+ [cytosol] + Tryptophanyl-Alanyl-Proline [cytosol] | several | - | SLC15A1 or SLC15A2 | - Closed in the default model.
MAR10928: Transport of TrpArgAla, Extracellular | H+ [extracellular] + Tryptophanyl-Arginyl-Alanine [extracellular] → H+ [cytosol] + Tryptophanyl-Arginyl-Alanine [cytosol] | several | - | SLC15A1 or SLC15A2 | - Closed in the default model.
MAR10929: Transport of TrpAspAsp, Extracellular | H+ [extracellular] + Tryptophanyl-Aspartyl-Aspartate [extracellular] → H+ [cytosol] + Tryptophanyl-Aspartyl-Aspartate [cytosol] | several | - | SLC15A1 or SLC15A2 | - Closed in the default model.
MAR10930: Transport of TrpGlnGln, Extracellular | H+ [extracellular] + Tryptophanyl-Glutaminyl-Glutamine [extracellular] → H+ [cytosol] + Tryptophanyl-Glutaminyl-Glutamine [cytosol] | several | - | SLC15A1 or SLC15A2 | - Closed in the default model.
MAR10931: Transport of TrpGluGly, Extracellular | H+ [extracellular] + Tryptophanyl-Glutamyl-Glycine [extracellular] → H+ [cytosol] + Tryptophanyl-Glutamyl-Glycine [cytosol] | several | - | SLC15A1 or SLC15A2 | - Closed in the default model.
MAR10932: Transport of TrpGluLeu, Extracellular | H+ [extracellular] + Tryptophanyl-Glutamyl-Leucine [extracellular] → H+ [cytosol] + Tryptophanyl-Glutamyl-Leucine [cytosol] | several | - | SLC15A1 or SLC15A2 | - Closed in the default model.
MAR10933: Transport of TrpGluPro, Extracellular | H+ [extracellular] + Tryptophanyl-Glutamyl-Proline [extracellular] → H+ [cytosol] + Tryptophanyl-Glutamyl-Proline [cytosol] | several | - | SLC15A1 or SLC15A2 | - Closed in the default model.
MAR10934: Transport of TrpGlutyr, Extracellular | H+ [extracellular] + Tryptophanyl-Glutamyl-Tyrosine [extracellular] → H+ [cytosol] + Tryptophanyl-Glutamyl-Tyrosine [cytosol] | several | - | SLC15A1 or SLC15A2 | - Closed in the default model.
MAR10935: Transport of TrpGlyLeu, Extracellular | H+ [extracellular] + Tryptophanyl-Glycyl-Leucine [extracellular] → H+ [cytosol] + Tryptophanyl-Glycyl-Leucine [cytosol] | several | - | SLC15A1 or SLC15A2 | - Closed in the default model.
MAR10936: Transport of TrpGlyPhe, Extracellular | H+ [extracellular] + Tryptophanyl-Glycyl-Phenylalanine [extracellular] → H+ [cytosol] + Tryptophanyl-Glycyl-Phenylalanine [cytosol] | several | - | SLC15A1 or SLC15A2 | - Closed in the default model.
MAR10937: Transport of TrpGlyVal, Extracellular | H+ [extracellular] + Tryptophanyl-Glycyl-Valine [extracellular] → H+ [cytosol] + Tryptophanyl-Glycyl-Valine [cytosol] | several | - | SLC15A1 or SLC15A2 | - Closed in the default model.
MAR10938: Transport of TrpHisMet, Extracellular | H+ [extracellular] + Tryptophanyl-Histidyl-Methionine [extracellular] → H+ [cytosol] + Tryptophanyl-Histidyl-Methionine [cytosol] | several | - | SLC15A1 or SLC15A2 | - Closed in the default model.
MAR10939: Transport of TrpIleLys, Extracellular | H+ [extracellular] + Tryptophanyl-Isoleucyl-Lysine [extracellular] → H+ [cytosol] + Tryptophanyl-Isoleucyl-Lysine [cytosol] | several | - | SLC15A1 or SLC15A2 | - Closed in the default model.
MAR10940: Transport of TrpIleTrp, Extracellular | H+ [extracellular] + Tryptophanyl-Isoleucyl-Tryptophan [extracellular] → H+ [cytosol] + Tryptophanyl-Isoleucyl-Tryptophan [cytosol] | several | - | SLC15A1 or SLC15A2 | - Closed in the default model.
MAR10941: Transport of TrpLeuVal, Extracellular | H+ [extracellular] + Tryptophanyl-Leucyl-Valine [extracellular] → H+ [cytosol] + Tryptophanyl-Leucyl-Valine [cytosol] | several | - | SLC15A1 or SLC15A2 | - Closed in the default model.
MAR10942: Transport of TrpLys, Extracellular | H+ [extracellular] + Tryptophanyl-Lysine [extracellular] → H+ [cytosol] + Tryptophanyl-Lysine [cytosol] | several | - | SLC15A1 or SLC15A2 | - Closed in the default model.
MAR10943: Transport of TrpMetArg, Extracellular | H+ [extracellular] + Tryptophanyl-Methionyl-Arginine [extracellular] → H+ [cytosol] + Tryptophanyl-Methionyl-Arginine [cytosol] | several | - | SLC15A1 or SLC15A2 | - Closed in the default model.
MAR10944: Transport of TrpMetVal, Extracellular | H+ [extracellular] + Tryptophanyl-Methionyl-Valine [extracellular] → H+ [cytosol] + Tryptophanyl-Methionyl-Valine [cytosol] | several | - | SLC15A1 or SLC15A2 | - Closed in the default model.
MAR10945: Transport of TrpPhe, Extracellular | H+ [extracellular] + Tryptophanyl-Phenylalanine [extracellular] → H+ [cytosol] + Tryptophanyl-Phenylalanine [cytosol] | several | - | SLC15A1 or SLC15A2 | - Closed in the default model.
MAR10946: Transport of TrpProGly, Extracellular | H+ [extracellular] + Tryptophanyl-Prolyl-Glycine [extracellular] → H+ [cytosol] + Tryptophanyl-Prolyl-Glycine [cytosol] | several | - | SLC15A1 or SLC15A2 | - Closed in the default model.
MAR10947: Transport of TrpProLeu, Extracellular | H+ [extracellular] + Tryptophanyl-Prolyl-Leucine [extracellular] → H+ [cytosol] + Tryptophanyl-Prolyl-Leucine [cytosol] | several | - | SLC15A1 or SLC15A2 | - Closed in the default model.
MAR10948: Transport of TrpProVal, Extracellular | H+ [extracellular] + Tryptophanyl-Prolyl-Valine [extracellular] → H+ [cytosol] + Tryptophanyl-Prolyl-Valine [cytosol] | several | - | SLC15A1 or SLC15A2 | - Closed in the default model.
MAR10949: Transport of TrpSertyr, Extracellular | H+ [extracellular] + Tryptophanyl-Seryl-Tyrosine [extracellular] → H+ [cytosol] + Tryptophanyl-Seryl-Tyrosine [cytosol] | several | - | SLC15A1 or SLC15A2 | - Closed in the default model.
MAR10950: Transport of TrpThrGlu, Extracellular | H+ [extracellular] + Tryptophanyl-Threonyl-Glutamate [extracellular] → H+ [cytosol] + Tryptophanyl-Threonyl-Glutamate [cytosol] | several | - | SLC15A1 or SLC15A2 | - Closed in the default model.
MAR10951: Transport of TrpThrIle, Extracellular | H+ [extracellular] + Tryptophanyl-Threonyl-Isoleucine [extracellular] → H+ [cytosol] + Tryptophanyl-Threonyl-Isoleucine [cytosol] | several | - | SLC15A1 or SLC15A2 | - Closed in the default model.
MAR10952: Transport of TrpThrtyr, Extracellular | H+ [extracellular] + Tryptophanyl-Threonyl-Tyrosine [extracellular] → H+ [cytosol] + Tryptophanyl-Threonyl-Tyrosine [cytosol] | several | - | SLC15A1 or SLC15A2 | - Closed in the default model.
MAR10953: Transport of TrptyrGln, Extracellular | H+ [extracellular] + Tryptophanyl-Tyrosyl-Glutamine [extracellular] → H+ [cytosol] + Tryptophanyl-Tyrosyl-Glutamine [cytosol] | several | - | SLC15A1 or SLC15A2 | - Closed in the default model.
MAR10954: Transport of Trptyrtyr, Extracellular | H+ [extracellular] + Tryptophanyl-Tyrosyl-Tyrosine [extracellular] → H+ [cytosol] + Tryptophanyl-Tyrosyl-Tyrosine [cytosol] | several | - | SLC15A1 or SLC15A2 | - Closed in the default model.
MAR10955: Transport of TrpValAsp, Extracellular | H+ [extracellular] + Tryptophanyl-Valyl-Aspartate [extracellular] → H+ [cytosol] + Tryptophanyl-Valyl-Aspartate [cytosol] | several | - | SLC15A1 or SLC15A2 | - Closed in the default model.
MAR10956: Transport of TyrAla, Extracellular | H+ [extracellular] + Tyrosyl-Alanine [extracellular] → H+ [cytosol] + Tyrosyl-Alanine [cytosol] | several | - | SLC15A1 or SLC15A2 | - Closed in the default model.
MAR10957: Transport of TyrAlaPhe, Extracellular | H+ [extracellular] + Tyrosyl-Alaninyl-Phenylalanine [extracellular] → H+ [cytosol] + Tyrosyl-Alaninyl-Phenylalanine [cytosol] | several | - | SLC15A1 or SLC15A2 | - Closed in the default model.
MAR10958: Transport of TyrArgGlu, Extracellular | H+ [extracellular] + Tyrosyl-Arginyl-Glutamate [extracellular] → H+ [cytosol] + Tyrosyl-Arginyl-Glutamate [cytosol] | several | - | SLC15A1 or SLC15A2 | - Closed in the default model.
MAR10959: Transport of TyrArgSer, Extracellular | H+ [extracellular] + Tyrosyl-Arginyl-Serine [extracellular] → H+ [cytosol] + Tyrosyl-Arginyl-Serine [cytosol] | several | - | SLC15A1 or SLC15A2 | - Closed in the default model.
MAR10960: Transport of TyrAspArg, Extracellular | H+ [extracellular] + Tyrosyl-Aspartyl-Arginine [extracellular] → H+ [cytosol] + Tyrosyl-Aspartyl-Arginine [cytosol] | several | - | SLC15A1 or SLC15A2 | - Closed in the default model.
MAR10961: Transport of TyrCysGly, Extracellular | H+ [extracellular] + Tyrosyl-Cysteinyl-Glycine [extracellular] → H+ [cytosol] + Tyrosyl-Cysteinyl-Glycine [cytosol] | several | - | SLC15A1 or SLC15A2 | - Closed in the default model.
MAR10962: Transport of TyrCysThr, Extracellular | H+ [extracellular] + Tyrosyl-Cysteinyl-Threonine [extracellular] → H+ [cytosol] + Tyrosyl-Cysteinyl-Threonine [cytosol] | several | - | SLC15A1 or SLC15A2 | - Closed in the default model.
MAR10963: Transport of TyrGlu, Extracellular | H+ [extracellular] + Tyrosyl-Glutamate [extracellular] → H+ [cytosol] + Tyrosyl-Glutamate [cytosol] | several | - | SLC15A1 or SLC15A2 | - Closed in the default model.
MAR10964: Transport of TyrLeuArg, Extracellular | H+ [extracellular] + Tyrosyl-Leucyl-Arginine [extracellular] → H+ [cytosol] + Tyrosyl-Leucyl-Arginine [cytosol] | several | - | SLC15A1 or SLC15A2 | - Closed in the default model.
MAR10965: Transport of TyrPhetyr, Extracellular | H+ [extracellular] + Tyrosyl-Phenylalanyl-Tyrosine [extracellular] → H+ [cytosol] + Tyrosyl-Phenylalanyl-Tyrosine [cytosol] | several | - | SLC15A1 or SLC15A2 | - Closed in the default model.
MAR10966: Transport of TyrThr, Extracellular | H+ [extracellular] + Tyrosyl-Threonine [extracellular] → H+ [cytosol] + Tyrosyl-Threonine [cytosol] | several | - | SLC15A1 or SLC15A2 | - Closed in the default model.
MAR10967: Transport of TyrTrpPhe, Extracellular | H+ [extracellular] + Tyrosyl-Tryptophanyl-Phenylalanine [extracellular] → H+ [cytosol] + Tyrosyl-Tryptophanyl-Phenylalanine [cytosol] | several | - | SLC15A1 or SLC15A2 | - Closed in the default model.
MAR10968: Transport of Tyrtyr, Extracellular | H+ [extracellular] + Tyrosyl-Tyrosine [extracellular] → H+ [cytosol] + Tyrosyl-Tyrosine [cytosol] | several | - | SLC15A1 or SLC15A2 | - Closed in the default model.
MAR10969: Transport of TyrValMet, Extracellular | H+ [extracellular] + Tyrosyl-Valyl-Methionine [extracellular] → H+ [cytosol] + Tyrosyl-Valyl-Methionine [cytosol] | several | - | SLC15A1 or SLC15A2 | - Closed in the default model.
MAR10970: Transport of ValArgGly, Extracellular | H+ [extracellular] + Valyl-Arginyl-Glycine [extracellular] → H+ [cytosol] + Valyl-Arginyl-Glycine [cytosol] | several | - | SLC15A1 or SLC15A2 | - Closed in the default model.
MAR10971: Transport of ValHisAsn, Extracellular | H+ [extracellular] + Valyl-Histidyl-Asparagine [extracellular] → H+ [cytosol] + Valyl-Histidyl-Asparagine [cytosol] | several | - | SLC15A1 or SLC15A2 | - Closed in the default model.
MAR10972: Transport of ValLeuPhe, Extracellular | H+ [extracellular] + Valyl-Leucyl-Phenylalanine [extracellular] → H+ [cytosol] + Valyl-Leucyl-Phenylalanine [cytosol] | several | - | SLC15A1 or SLC15A2 | - Closed in the default model.
MAR10973: Transport of ValLystyr, Extracellular | H+ [extracellular] + Valyl-Lysyl-Tyrosine [extracellular] → H+ [cytosol] + Valyl-Lysyl-Tyrosine [cytosol] | several | - | SLC15A1 or SLC15A2 | - Closed in the default model.
MAR10974: Transport of ValPheArg, Extracellular | H+ [extracellular] + Valyl-Phenylalanyl-Arginine [extracellular] → H+ [cytosol] + Valyl-Phenylalanyl-Arginine [cytosol] | several | - | SLC15A1 or SLC15A2 | - Closed in the default model.
MAR10975: Transport of ValProTrp, Extracellular | H+ [extracellular] + Valyl-Prolyl-Tryptophan [extracellular] → H+ [cytosol] + Valyl-Prolyl-Tryptophan [cytosol] | several | - | SLC15A1 or SLC15A2 | - Closed in the default model.
MAR10976: Transport of ValSerArg, Extracellular | H+ [extracellular] + Valyl-Seryl-Arginine [extracellular] → H+ [cytosol] + Valyl-Seryl-Arginine [cytosol] | several | - | SLC15A1 or SLC15A2 | - Closed in the default model.
MAR10977: Transport of ValTrpPhe, Extracellular | H+ [extracellular] + Valyl-Tryptophanyl-Phenylalanine [extracellular] → H+ [cytosol] + Valyl-Tryptophanyl-Phenylalanine [cytosol] | several | - | SLC15A1 or SLC15A2 | - Closed in the default model.
MAR10978: Transport of ValTrpVal, Extracellular | H+ [extracellular] + Valyl-Tryptophanyl-Valine [extracellular] → H+ [cytosol] + Valyl-Tryptophanyl-Valine [cytosol] | several | - | SLC15A1 or SLC15A2 | - Closed in the default model.
MAR10979: Transport of ValVal, Extracellular | H+ [extracellular] + Valyl-Valine [extracellular] → H+ [cytosol] + Valyl-Valine [cytosol] | several | - | SLC15A1 or SLC15A2 | - Closed in the default model.
MAR10980: Transport of TrpGlyAsp, Extracellular | H+ [extracellular] + Tryptophanyl-Glycyl-Aspartate [extracellular] → H+ [cytosol] + Tryptophanyl-Glycyl-Aspartate [cytosol] | several | - | SLC15A1 or SLC15A2 | - Closed in the default model.
MAR11227: Transport of 1-Gamma-Linolenoyl-Cholesterol, Cholesterol-Ester (18:3, Delta 6, 9, 12) | 1-Gamma-Linolenoyl-Cholesterol, Cholesterol-Ester (18:3, Delta 6, 9, 12) [extracellular] ⇌ 1-Gamma-Linolenoyl-Cholesterol, Cholesterol-Ester (18:3, Delta 6, 9, 12) [cytosol] | several | - | - | -
MAR11282: Intracellular Transport of 1-Gamma-Linolenoyl-Cholesterol, Cholesterol-Ester (18:3, Delta 6, 9, 12) | 1-Gamma-Linolenoyl-Cholesterol, Cholesterol-Ester (18:3, Delta 6, 9, 12) [cytosol] ⇌ 1-Gamma-Linolenoyl-Cholesterol, Cholesterol-Ester (18:3, Delta 6, 9, 12) [lysosome] | several | - | - | -
MAR11228: Transport of 1-Gamma-Linolenoyl-Cholesterol, Cholesterol-Ester (18:2, Delta 9, 12) | 1-Linoleoyl-Cholesterol, Cholesterol-Ester (18:2, Delta 9, 12) [extracellular] ⇌ 1-Linoleoyl-Cholesterol, Cholesterol-Ester (18:2, Delta 9, 12) [cytosol] | several | - | - | -
MAR11283: Intracellular Transport of 1-Linoleoyl-Cholesterol, Cholesterol-Ester (18:2, Delta 9, 12) | 1-Linoleoyl-Cholesterol, Cholesterol-Ester (18:2, Delta 9, 12) [cytosol] ⇌ 1-Linoleoyl-Cholesterol, Cholesterol-Ester (18:2, Delta 9, 12) [lysosome] | several | - | - | -
MAR11229: Transport of 1-Vaccenoyl-Cholesterol, Cholesterol-Ester (18:1, Delta 11) | 1-Vaccenoyl-Cholesterol, Cholesterol-Ester (18:1, Delta 11) [extracellular] ⇌ 1-Vaccenoyl-Cholesterol, Cholesterol-Ester (18:1, Delta 11) [cytosol] | several | - | - | -
MAR11284: Intracellular Transport of 1-Vaccenoyl-Cholesterol, Cholesterol-Ester (18:1, Delta 11) | 1-Vaccenoyl-Cholesterol, Cholesterol-Ester (18:1, Delta 11) [cytosol] ⇌ 1-Vaccenoyl-Cholesterol, Cholesterol-Ester (18:1, Delta 11) [lysosome] | several | - | - | -
MAR11230: Transport of 1-Timnodnoyl-Cholesterol, Cholesterol-Ester (20:5, Delta 5, 8, 11, 14, 17) | 1-Timnodnoyl-Cholesterol, Cholesterol-Ester (20:5, Delta 5,8,11,14,17) [extracellular] ⇌ 1-Timnodnoyl-Cholesterol, Cholesterol-Ester (20:5, Delta 5,8,11,14,17) [cytosol] | several | - | - | -
MAR11285: Intracellular Transport of 1-Timnodnoyl-Cholesterol, Cholesterol-Ester (20:5, Delta 5, 8, 11, 14, 17) | 1-Timnodnoyl-Cholesterol, Cholesterol-Ester (20:5, Delta 5,8,11,14,17) [cytosol] ⇌ 1-Timnodnoyl-Cholesterol, Cholesterol-Ester (20:5, Delta 5,8,11,14,17) [lysosome] | several | - | - | -
MAR11231: Transport of Cholesteryl Arachidonate, Cholesterol-Ester (20:4, Delta 5, 8, 11, 14) | Cholesteryl Arachidonate, Cholesterol-Ester (20:4, Delta 5,8,11,14) [extracellular] ⇌ Cholesteryl Arachidonate, Cholesterol-Ester (20:4, Delta 5,8,11,14) [cytosol] | several | - | - | -
MAR11286: Intracellular Transport of Cholesteryl Arachidonate, Cholesterol-Ester (20:4, Delta 5, 8, 11, 14) | Cholesteryl Arachidonate, Cholesterol-Ester (20:4, Delta 5,8,11,14) [cytosol] ⇌ Cholesteryl Arachidonate, Cholesterol-Ester (20:4, Delta 5,8,11,14) [lysosome] | several | - | - | -
MAR11232: Transport of Cholesteryl Docosahexanoate, Cholesterol-Ester (22:6, Delta 4, 7, 10, 13, 16, 19) | Cholesteryl Docosahexanoate, Cholesterol-Ester (22:6, Delta 4,7,10,13,16,19) [extracellular] ⇌ Cholesteryl Docosahexanoate, Cholesterol-Ester (22:6, Delta 4,7,10,13,16,19) [cytosol] | several | - | - | -
MAR11287: Intracellular Transport of Cholesteryl Docosahexanoate, Cholesterol-Ester (22:6, Delta 4, 7, 10, 13, 16, 19) | Cholesteryl Docosahexanoate, Cholesterol-Ester (22:6, Delta 4,7,10,13,16,19) [cytosol] ⇌ Cholesteryl Docosahexanoate, Cholesterol-Ester (22:6, Delta 4,7,10,13,16,19) [lysosome] | several | - | - | -
MAR11237: Transport of 3-Hydroxy Butyryl Carnitine | 3-Hydroxy Butyryl Carnitine [extracellular] ⇌ 3-Hydroxy Butyryl Carnitine [cytosol] | several | - | - | -
MAR11238: Transport of 3-Hydroxydodecanoylcarnitine | 3-Hydroxydodecanoylcarnitine [extracellular] ⇌ 3-Hydroxydodecanoylcarnitine [cytosol] | several | - | - | -
MAR11239: Transport of 3-Hydroxydecanoylcarnitine | 3-Hydroxydecanoylcarnitine [extracellular] ⇌ 3-Hydroxydecanoylcarnitine [cytosol] | several | - | - | -
MAR11240: Transport of 3-Hydroxyhexadecenoylcarnitine | 3-Hydroxyhexadecenoylcarnitine [extracellular] ⇌ 3-Hydroxyhexadecenoylcarnitine [cytosol] | several | - | - | -
MAR11241: Transport of 3-Hydroxyhexadecanoylcarnitine | 3-Hydroxyhexadecanoylcarnitine [extracellular] ⇌ 3-Hydroxyhexadecanoylcarnitine [cytosol] | several | - | - | -
MAR11242: Transport of 3-Hydroxy-Isovaleryl Carnitine | 3-Hydroxy-Isovaleryl Carnitine [extracellular] ⇌ 3-Hydroxy-Isovaleryl Carnitine [cytosol] | several | - | - | -
MAR11243: Transport of 3-Hydroxyoctadecadienoylcarnitine | 3-Hydroxyoctadecadienoylcarnitine [extracellular] ⇌ 3-Hydroxyoctadecadienoylcarnitine [cytosol] | several | - | - | -
MAR11244: Transport of 3-Hydroxyoctadecanoyl Carnitine | 3-Hydroxyoctadecanoyl Carnitine [extracellular] ⇌ 3-Hydroxyoctadecanoyl Carnitine [cytosol] | several | - | - | -
MAR11245: Transport of 3-Hydroxy-Octadecenoyl Carnitine | 3-Hydroxy-Octadecenoyl Carnitine [extracellular] → 3-Hydroxy-Octadecenoyl Carnitine [cytosol] | several | - | - | - Closed in the default model.
MAR11246: Transport of 3-Hydroxy-Tetradecanoyl Carnitine | 3-Hydroxy-Tetradecanoyl Carnitine [extracellular] ⇌ 3-Hydroxy-Tetradecanoyl Carnitine [cytosol] | several | - | - | -
MAR11247: Transport of 3-Hydroxy Tetradecenoyl-7-Carnitine | 3-Hydroxy Tetradecenoyl-7-Carnitine [extracellular] ⇌ 3-Hydroxy Tetradecenoyl-7-Carnitine [cytosol] | several | - | - | -
MAR11248: Transport of 3-Hydroxy Trans7, 10-Hexadecadienoyl Carnitine | 3-Hydroxy Trans7,10-Hexadecadienoyl Carnitine [extracellular] ⇌ 3-Hydroxy Trans7,10-Hexadecadienoyl Carnitine [cytosol] | several | - | - | -
MAR11249: Transport of 3-Hydroxy Trans5, 8Tetradecadienoyl Carnitine | 3-Hydroxy Trans5,8Tetradecadienoyl Carnitine [extracellular] ⇌ 3-Hydroxy Trans5,8Tetradecadienoyl Carnitine [cytosol] | several | - | - | -
MAR11251: Transport of Decenoyl Carnitine | Decenoyl Carnitine [extracellular] → Decenoyl Carnitine [cytosol] | several | - | - | - Closed in the default model.
MAR11252: Transport of Decanoyl Carnitine | Decanoyl Carnitine [extracellular] ⇌ Decanoyl Carnitine [cytosol] | several | - | - | -
MAR11253: Transport of Sebacoyl Carnitine | Sebacoyl Carnitine [extracellular] ⇌ Sebacoyl Carnitine [cytosol] | several | - | - | -
MAR11254: Transport of Dodecanedioyl Carnitine | Dodecanedioyl Carnitine [extracellular] ⇌ Dodecanedioyl Carnitine [cytosol] | several | - | - | -
MAR11255: Transport of Hexadecanedioic Acid Mono-L-Carnitine Ester | Hexadecanedioic Acid Mono-L-Carnitine Ester [extracellular] ⇌ Hexadecanedioic Acid Mono-L-Carnitine Ester [cytosol] | several | - | - | -
MAR11256: Transport of Malonyl Carnitine | Malonyl Carnitine [extracellular] ⇌ Malonyl Carnitine [cytosol] | several | - | - | -
MAR11258: Transport of Succinyl Carnitine | Succinyl Carnitine [extracellular] → Succinyl Carnitine [cytosol] | several | - | - | - Closed in the default model.
MAR11259: Transport of Tiglyl Carnitine | Tiglyl Carnitine [extracellular] ⇌ Tiglyl Carnitine [cytosol] | several | - | - | -
MAR11260: Transport of Glutaryl Carnitine | Glutaryl Carnitine [extracellular] ⇌ Glutaryl Carnitine [cytosol] | several | - | - | -
MAR11262: Transport of Adipoyl Carnitine | Adipoyl Carnitine [extracellular] ⇌ Adipoyl Carnitine [cytosol] | several | - | - | -
MAR11263: Transport of Octenoyl Carnitine | Octenoyl Carnitine [extracellular] → Octenoyl Carnitine [cytosol] | several | - | - | - Closed in the default model.
MAR11264: Transport of Octanoyl Carnitine | L-octanoylcarnitine [extracellular] ⇌ L-octanoylcarnitine [cytosol] | several | - | - | -
MAR11265: Transport of Suberyl Carnitine | Suberyl Carnitine [extracellular] ⇌ Suberyl Carnitine [cytosol] | several | - | - | -
MAR11266: Transport of Lauroyl Carnitine | Lauroyl Carnitine [extracellular] → Lauroyl Carnitine [cytosol] | several | - | - | - Closed in the default model.
MAR11267: Transport of Dodecenoyl Carnitine | Dodecenoyl Carnitine [extracellular] → Dodecenoyl Carnitine [cytosol] | several | - | - | - Closed in the default model.
MAR11268: Transport of Decadienoyl Carnitine | Decadienoyl Carnitine [extracellular] → Decadienoyl Carnitine [cytosol] | several | - | - | - Closed in the default model.
MAR11271: Transport of Isovaleryl Carnitine | Isovaleryl Carnitine [extracellular] ⇌ Isovaleryl Carnitine [cytosol] | several | - | - | -
MAR11278: Transport of Tetradecadienoyl Carnitine | Tetradecadienoyl Carnitine [extracellular] → Tetradecadienoyl Carnitine [cytosol] | several | - | - | - Closed in the default model.
MAR11279: Transport of Tetradecenoyl Carnitine | Tetradecenoyl Carnitine [extracellular] → Tetradecenoyl Carnitine [cytosol] | several | - | - | - Closed in the default model.
MAR11288: Intracellular Transport for Benzoyl-Glycine | hippurate [mitochondria] ⇌ hippurate [cytosol] | several | - | - | -
MAR09930: Transport of Hippurate (Benzoylglycine), Extracellular | hippurate [cytosol] ⇌ hippurate [extracellular] | several | - | - | -
MAR11289: Transport of Phenylacetylglycine, Mitochondrial | phenylacetylglycine [mitochondria] → phenylacetylglycine [cytosol] | several | - | - | - Closed in the default model.
MAR08798: Transport of phenylacetylglycine | phenylacetylglycine [cytosol] → phenylacetylglycine [extracellular] | several | - | - | 19072164 Closed in the default model.
MAR11290: Transport of Hexanoate (N-C6:0), Mitochondrial | Hexanoate (N-C6:0) [mitochondria] → Hexanoate (N-C6:0) [cytosol] | several | - | - | - Closed in the default model.
MAR11292: Transport of Hexanoate (N-C6:0), Extracellular | Hexanoate (N-C6:0) [cytosol] → Hexanoate (N-C6:0) [extracellular] | several | - | - | - Closed in the default model.
MAR11291: Transport of Hexanoate (N-C6:0), Peroxisome | Hexanoate (N-C6:0) [peroxisome] → Hexanoate (N-C6:0) [cytosol] | several | - | - | - Closed in the default model.
MAR11296: Intracellular Transport of Pacald | phenylacetaldehyde [cytosol] → phenylacetaldehyde [mitochondria] | several | - | - | - Closed in the default model.
MAR11300: Transport of Homocystine | L-Homocystine [cytosol] ⇌ L-Homocystine [extracellular] | several | - | - | -
MAR11306: 3-Methoxytyramine Secretion via Secretory Vesicle (ATP Driven) | 3 3-methoxytyramine [cytosol] + 2 ATP [cytosol] + 2 H2O [cytosol] → 2 ADP [cytosol] + 2 H+ [cytosol] + 2 Pi [cytosol] + 3 3-methoxytyramine [extracellular] | several | - | - | 21749716
MAR11313: Homocysteine Transport, Extracellular | homocysteine [extracellular] ⇌ homocysteine [cytosol] | several | - | - | 21749716
MAR11318: Proton Diffusion | H+ [extracellular] → H+ [cytosol] | several | - | - | 21749716 Closed in the default model.
MAR11319: Thiamine Monophosphate Transport (Passive - Red Blood Cell) | thiamin-P [extracellular] → thiamin-P [cytosol] | several | - | - | 21749716 Closed in the default model.
MAR11324: Core4 (Mucin O-Glycan) Export | core 4 [Golgi apparatus] → core 4 [extracellular] | several | - | - | 25901891 Closed in the default model.
MAR11325: Core5 (Mucin O-Glycan) Export | core 5 [Golgi apparatus] → core 5 [extracellular] | several | - | - | 25901891 Closed in the default model.
MAR11326: Core7 (Mucin O-Glycan) Export | core 7 [Golgi apparatus] → core 7 [extracellular] | several | - | - | 25901891 Closed in the default model.
MAR11327: Core8 (Mucin O-Glycan) Export | core 8 [Golgi apparatus] → core 8 [extracellular] | several | - | - | 25901891 Closed in the default model.